A KEGG organism pathway
Organism: Salmonella enterica subsp. enterica serovar Schwarzengrund (Prokaryotes > Bacteria > Enterobacteria > Salmonella)
The steps and any description are KEGG's general ones. This genome's genes are matched to them by orthology.

## Interactions and regulation (reference wiring, genes placed by orthology)
ptsI activates ptsH/SeSA_A3989 [ptsH] by phosphorylation.
ptsH/SeSA_A3989 [ptsH] activates the complex of crr + ptsG, nagE, the complex of malX + crr, SeSA_A2813 [scrA], crr, the complex of treB + crr, the complex of chbC + chbB + SeSA_A1411 [celC], SeSA_A3254 [cmtB]/SeSA_A3885 [mtlA]/SeSA_A3253 [mtlA], the complex of manZ + manY + manX, the complex of SeSA_A2984 [srlE] + SeSA_A2985 [srlB] + SeSA_A2983 [srlA], the complex of SeSA_A1730 [gatB]/SeSA_A3993 [gatB]/SeSA_A3448 [gatB] + SeSA_A3992 [gatC]/SeSA_A1731 [gatC]/SeSA_A3449 [gatC] + SeSA_A3447 [gatA]/SeSA_A1733 [gatA]/SeSA_A3994 [gatA], the complex of ulaA/SeSA_A1037 [ulaA]/SeSA_A2571 [ulaA] + ulaC/SeSA_A2573 [ulaC] + ulaB/SeSA_A2572 [ulaB], the complex of SeSA_A3978 [dgaB] + SeSA_A3979 [dgaA] + SeSA_A3976 [dgaD] + SeSA_A3977 [dgaC] and the complex of SeSA_A4792 [gfrD] + SeSA_A4791 [gfrC] + SeSA_A4790 [gfrB] + SeSA_A4789 [gfrA] by phosphorylation.
The complex of crr + ptsG is linked to D-Glucose 6-phosphate (relation type not given).
The complex of manZ + manY + manX is linked to D-Mannose 6-phosphate (relation type not given).
nagE is linked to N-Acetyl-D-glucosamine 6-phosphate (relation type not given).
The complex of malX + crr is linked to Maltose 6'-phosphate/D-Glucose 6-phosphate (relation type not given).
The complex of SeSA_A4792 [gfrD] + SeSA_A4791 [gfrC] + SeSA_A4790 [gfrB] + SeSA_A4789 [gfrA] is linked to Fructoselysine 6-phosphate/Glucoselysine-6-phosphate (relation type not given).
SeSA_A2813 [scrA] is linked to Sucrose 6-phosphate (relation type not given).
crr is linked to Arbutin 6-phosphate/Salicin 6-phosphate/6-Phospho-beta-D-glucosyl-(1,4)-D-glucose (relation type not given).
crr is linked to N-Acetylmuramic acid 6-phosphate (relation type not given).
The complex of treB + crr is linked to alpha,alpha'-Trehalose 6-phosphate (relation type not given).
The complex of SeSA_A3978 [dgaB] + SeSA_A3979 [dgaA] + SeSA_A3976 [dgaD] + SeSA_A3977 [dgaC] is linked to D-Glucosaminate-6-phosphate (relation type not given).
The complex of SeSA_A1730 [gatB]/SeSA_A3993 [gatB]/SeSA_A3448 [gatB] + SeSA_A3992 [gatC]/SeSA_A1731 [gatC]/SeSA_A3449 [gatC] + SeSA_A3447 [gatA]/SeSA_A1733 [gatA]/SeSA_A3994 [gatA] is linked to Galactitol 1-phosphate (relation type not given).
The complex of SeSA_A2984 [srlE] + SeSA_A2985 [srlB] + SeSA_A2983 [srlA] is linked to Sorbitol 6-phosphate (relation type not given).
SeSA_A3254 [cmtB]/SeSA_A3885 [mtlA]/SeSA_A3253 [mtlA] is linked to D-Mannitol 1-phosphate (relation type not given).
The complex of ulaA/SeSA_A1037 [ulaA]/SeSA_A2571 [ulaA] + ulaC/SeSA_A2573 [ulaC] + ulaB/SeSA_A2572 [ulaB] is linked to L-Ascorbate 6-phosphate (relation type not given).
The complex of chbC + chbB + SeSA_A1411 [celC] is linked to N,N'-Diacetylchitobiose 6'-phosphate/6-Phospho-beta-D-glucosyl-(1,4)-D-glucose (relation type not given).
ptsI activates fruB/ptsH/SeSA_A3989 [ptsH] by phosphorylation.
fruB/ptsH/SeSA_A3989 [ptsH] activates fruB/SeSA_A2443 [fruA]/SeSA_A4067 [fruA] by phosphorylation.
D-Glucose is linked to the complex of crr + ptsG (relation type not given).
D-Mannose is linked to the complex of manZ + manY + manX (relation type not given).
fruK is linked to beta-D-Fructose 1,6-bisphosphate (relation type not given).
N-Acetyl-D-glucosamine is linked to nagE (relation type not given).
Maltose/D-Glucose is linked to the complex of malX + crr (relation type not given).
Fructoselysine/Glucoselysine is linked to the complex of SeSA_A4792 [gfrD] + SeSA_A4791 [gfrC] + SeSA_A4790 [gfrB] + SeSA_A4789 [gfrA] (relation type not given).
ptsP activates ptsO by phosphorylation.
ptsO activates ptsN by phosphorylation.
Sucrose is linked to SeSA_A2813 [scrA] (relation type not given).
Arbutin/Salicin/Cellobiose is linked to crr (relation type not given).
Nitrogen is linked to ptsN (relation type not given).
alpha,alpha-Trehalose is linked to the complex of treB + crr (relation type not given).
N-Acetylmuramate is linked to crr (relation type not given).
D-Sorbitol is linked to the complex of SeSA_A2984 [srlE] + SeSA_A2985 [srlB] + SeSA_A2983 [srlA] (relation type not given).
Galactitol is linked to the complex of SeSA_A1730 [gatB]/SeSA_A3993 [gatB]/SeSA_A3448 [gatB] + SeSA_A3992 [gatC]/SeSA_A1731 [gatC]/SeSA_A3449 [gatC] + SeSA_A3447 [gatA]/SeSA_A1733 [gatA]/SeSA_A3994 [gatA] (relation type not given).
2-Amino-2-deoxy-D-gluconate is linked to the complex of SeSA_A3978 [dgaB] + SeSA_A3979 [dgaA] + SeSA_A3976 [dgaD] + SeSA_A3977 [dgaC] (relation type not given).
Mannitol is linked to SeSA_A3254 [cmtB]/SeSA_A3885 [mtlA]/SeSA_A3253 [mtlA] (relation type not given).
Ascorbate is linked to the complex of ulaA/SeSA_A1037 [ulaA]/SeSA_A2571 [ulaA] + ulaC/SeSA_A2573 [ulaC] + ulaB/SeSA_A2572 [ulaB] (relation type not given).
Cellobiose/Chitobiose is linked to the complex of chbC + chbB + SeSA_A1411 [celC] (relation type not given).

## Genes
ptsI (SeSA_A2668): phosphoenolpyruvate-protein phosphotransferase [K08483; EC 2.7.3.9]
ptsH (SeSA_A2667): phosphocarrier protein PtsH [K02784]
SeSA_A3989: phosphotransferase system HPr enzyme [K02784]
crr (SeSA_A2669): PTS system, glucose-specific IIA component [K02777; EC 2.7.1.-]
ptsG (SeSA_A1279): PTS system, glucose-specific IIBC component [K02779; EC 2.7.1.199]
nagE (SeSA_A0840): pts system, N-acetylglucosamine-specific iibc component [K02804; EC 2.7.1.193]
malX (SeSA_A1563): pts system, maltose and glucose-specific iibc component [K02791; EC 2.7.1.199, 2.7.1.208]
SeSA_A2813: phosphotransferase system, eiic [K02810; EC 2.7.1.211]
treB (SeSA_A4706): PTS system, trehalose-specific IIBC component [K02819; EC 2.7.1.201]
SeSA_A3254: mannitol-specific cryptic phosphotransferase enzyme iia component [K02798; EC 2.7.1.197]
SeSA_A3885: pts system mannitol-specific eiicba component [K02800; EC 2.7.1.197]
SeSA_A3253: pts system mannitol-specific eiicba component [K02800; EC 2.7.1.197]
SeSA_A1411: N,n'-diacetylchitobiose-specific phosphotransferase enzyme iiacomponent [K02759; EC 2.7.1.196, 2.7.1.205]
chbB (SeSA_A1409): PTS system, N,N'-diacetylchitobiose-specific IIB component [K02760; EC 2.7.1.196, 2.7.1.205]
chbC (SeSA_A1410): PTS system, N,N'-diacetylchitobiose-specific IIC component [K02761]
manX (SeSA_A1973): PTS system, mannose-specific IIAB component [K02793, K02794; EC 2.7.1.191, 2.7.1.191]
manY (SeSA_A1974): PTS system, mannose-specific IIC component [K02795]
manZ (SeSA_A1975): PTS system, mannose-specific IID component [K02796]
SeSA_A4789: PTS system fructose subfamily IIA component [K19506; EC 2.7.1.-]
SeSA_A4790: PTS system, IIB component [K19507; EC 2.7.1.-]
SeSA_A4791: phosphotransferase enzyme II C component [K19508]
SeSA_A4792: fructose permease iid component [K19509]
SeSA_A3979: PTS system fructose IIA component [K17464; EC 2.7.1.203]
SeSA_A3978: PTS system sorbose subfamily IIB component [K17465; EC 2.7.1.203]
SeSA_A3977: PTS system sorbose-specific iic component [K17466]
SeSA_A3976: PTS system mannose/fructose/sorbose family IID component [K17467]
SeSA_A2985: glucitol/sorbitol-specific phosphotransferase enzyme iia component [K02781; EC 2.7.1.198]
SeSA_A2984: glucitol/sorbitol-specific phosphotransferase enzyme iib component [K02782; EC 2.7.1.198]
SeSA_A2983: glucitol/sorbitol permease iic component [K02783]
SeSA_A3447: galactitol-specific phosphotransferase enzyme iia component [K02773; EC 2.7.1.200]
SeSA_A1733: phosphoenolpyruvate-dependent sugar phosphotransferase system, EIIA 2 [K02773; EC 2.7.1.200]
SeSA_A3994: putative phosphotransferase system mannitol/fructose-specific IIA domain [K02773; EC 2.7.1.200]
SeSA_A1730: PTS system, Lactose/Cellobiose specific IIB subunit [K02774; EC 2.7.1.200]
SeSA_A3993: putative IIB component of PTS system [K02774; EC 2.7.1.200]
SeSA_A3448: galactitol-specific phosphotransferase enzyme iib component [K02774; EC 2.7.1.200]
SeSA_A3992: PTS system, galactitol-specific IIC component [K02775]
SeSA_A1731: PTS system, IIc component [K02775]
SeSA_A3449: PTS family galactitol-specific enzyme IIC [K02775]
ulaC (SeSA_A4653): ascorbate-specific phosphotransferase enzyme IIA component [K02821; EC 2.7.1.194]
SeSA_A2573: PTS family enzyme IIA, mannitol-specific, cryptic [K02821; EC 2.7.1.194]
SeSA_A2572: phosphotransferase system, lactose/cellobiose-specific IIB subunit [K02822; EC 2.7.1.194]
ulaB (SeSA_A4652): ascorbate-specific phosphotransferase enzyme IIB component [K02822; EC 2.7.1.194]
SeSA_A1037: ascorbate-specific PTS system enzyme IIC [K03475]
ulaA (SeSA_A4651): ascorbate-specific permease IIC component [K03475]
SeSA_A2571: ascorbate-specific PTS system enzyme IIC [K03475]
fruB (SeSA_A2445): PTS system fructose-specific phosphotransferase enzyme IIA component [K02768, K11183; EC 2.7.1.202, 2.7.1.202]
SeSA_A2443: pts system fructose-specific eiibc component [K02770; EC 2.7.1.202]
SeSA_A4067: pts system fructose-specific eiibc component [K02770; EC 2.7.1.202]
fruK (SeSA_A2444): 1-phosphofructokinase [K00882; EC 2.7.1.56]
ptsP (SeSA_A3167): phosphoenolpyruvate-protein phosphotransferase [K08484; EC 2.7.3.9]
ptsO (SeSA_A3516): phosphocarrier protein NPr [K08485]
ptsN (SeSA_A3514): PTS IIA-like nitrogen-regulatory protein PtsN [K02806; EC 2.7.1.-]

## Compounds on the reference map, across all species
Pyruvate; D-Glucose; Ascorbate; Phosphoenolpyruvate; Sucrose; D-Glucose 6-phosphate; D-Fructose; D-Galactose; N-Acetyl-D-glucosamine; D-Mannose; Cellobiose; Maltose; Lactose; D-Mannose 6-phosphate; D-Glucosamine; D-Glucosamine 6-phosphate; N-Acetyl-D-glucosamine 6-phosphate; Mannitol; D-Mannitol 1-phosphate; alpha,alpha'-Trehalose 6-phosphate; Nitrogen; D-Sorbitol; alpha,alpha-Trehalose; D-Fructose 1-phosphate; Sorbitol 6-phosphate; D-Galactose 6-phosphate; N-Acetyl-D-galactosamine; Salicin; Sorbose; Chitobiose; Galactitol; D-Glucoside; D-Galactosamine; N-Acetylmuramate; Sorbose 1-phosphate; Maltose 6'-phosphate; 2-Amino-2-deoxy-D-gluconate; 6-Phospho-beta-D-glucosyl-(1,4)-D-glucose; Lactose 6'-phosphate; Arbutin; Arbutin 6-phosphate; Salicin 6-phosphate; Galactitol 1-phosphate; N-Acetyl-D-galactosamine 6-phosphate; D-Galactosamine 6-phosphate; 2-O-(alpha-D-Mannosyl)-D-glycerate; L-Ascorbate 6-phosphate; Fructoselysine; Fructoselysine 6-phosphate; Sucrose 6-phosphate; N-Acetylmuramic acid 6-phosphate; 2-O-(6-Phospho-alpha-mannosyl)-D-glycerate; D-Glucosaminate-6-phosphate; Glucoselysine; Glucoselysine-6-phosphate; N,N'-Diacetylchitobiose 6'-phosphate

This pathway is Phosphotransferase system (PTS) - Salmonella enterica subsp. enterica serovar Schwarzengrund.
KEGG pathway sew02060
Class: Environmental Information Processing > Membrane transport

The phosphoenolpyruvate (PEP)-dependent phosphotransferase system (PTS) is a major mechanism used by bacteria for uptake of carbohydrates, particularly hexoses, hexitols, and disaccharides, where the source of energy is from PEP. The PTS consists of two general components, enzyme I (EI) and histidine phosphocarrier protein (HPr), and of membrane-bound sugar specific permeases (enzymes II). Each enzyme II (EII) complex consists of one or two hydrophobic integral membrane domains (domains C and D) and two hydrophilic domains (domains A and B). EII complexes may exist as distinct proteins or as a single multidomain protein. The PTS catalyzes the uptake of carbohydrates and their conversion into their respective phosphoesters during transport. There are four successive phosphoryl transfers in the PTS. Initial autophosphorylation of EI, using PEP as a substrate, is followed by transfer of the phosphoryl group from EI to HPr. EIIA catalyzes the self-phosphoryl transfer from HPr after which the phosphoryl group is transferred to histidine or cysteine residues of EIIB. The sugar is transported through the membrane-bound EIIC and is phosphorylated by the appropriate sugar-specific EIIB.
